Anaplerotic Reactions in an organism or community that the file does not name
Subsystem of SRR9274579.asm1 (Gibbons-Lab/2021_microbiome_course_data), a genome-scale metabolic model of an organism or community that the file does not name. It holds 4 reactions and 6 genes.
The model file names no subsystems; reactions are grouped by the subsystem or pathway that their identifiers have in BiGG, VMH, KEGG or MetaCyc, so a group may be only a fragment of its pathway.

reaction | equation | compartment | EC | gene rule | PMID
ME2: Malic enzyme (NADP) | L-Malate + NADP+ => CO2 + NADPH + Pyruvate | cytosol | 1.1.1.40 | k141_1188_21 or k141_651_2 | -
PPA: Inorganic diphosphatase | H2O + Diphosphate => H+ + 2 Phosphate | cytosol | 3.6.1.1 | k141_1188_66 or k141_551_1 or k141_634_15 | -
PPA2: Inorganic triphosphatase | H2O + Inorganic triphosphate => H+ + Phosphate + Diphosphate | cytosol | 3.6.1.25 | k141_1188_66 or k141_551_1 | -
PPC: Phosphoenolpyruvate carboxylase | CO2 + H2O + Phosphoenolpyruvate => H+ + Oxaloacetate + Phosphate | cytosol | 4.1.1.31 | k141_664_74 | -

Genes: k141_1188_21, k141_651_2, k141_1188_66, k141_551_1, k141_634_15, k141_664_74